A KEGG organism pathway
Organism: Campylobacter jejuni subsp. jejuni 00-2425 (Prokaryotes > Bacteria > Campylobacterota > Campylobacter)
Projected from a reference pathway through KEGG orthologs, so not all of it need apply to this organism.

## Reaction sequence 1
Step 1: Pyruvate => (S)-2-Acetolactate. (S)-2-Acetolactate + CO2 <=> 2 Pyruvate (R00226, EC 2.2.1.6). Catalysed by acetolactate synthase I/II/III large subunit: N135_00625; acetolactate synthase I/III small subunit: N135_00626.
Step 2: (S)-2-Acetolactate <=> 3-Hydroxy-3-methyl-2-oxobutanoic acid (R05071, EC 1.1.1.86). Catalysed by ketol-acid reductoisomerase: N135_00684.
Step 3: 3-Hydroxy-3-methyl-2-oxobutanoic acid => (R)-2,3-Dihydroxy-3-methylbutanoate. (R)-2,3-Dihydroxy-3-methylbutanoate + NADP+ <=> 3-Hydroxy-3-methyl-2-oxobutanoic acid + NADPH + H+ (R04440, EC 1.1.1.86). Catalysed by ketol-acid reductoisomerase: N135_00684.
Alternative to steps 2-3: (S)-2-Acetolactate => (R)-2,3-Dihydroxy-3-methylbutanoate. (R)-2,3-Dihydroxy-3-methylbutanoate + NADP+ <=> (S)-2-Acetolactate + NADPH + H+ (R04439, EC 1.1.1.86). Catalysed by ketol-acid reductoisomerase: N135_00684.
Step 4: (R)-2,3-Dihydroxy-3-methylbutanoate => 3-Methyl-2-oxobutanoic acid. (R)-2,3-Dihydroxy-3-methylbutanoate <=> 3-Methyl-2-oxobutanoic acid + H2O (R04441, EC 4.2.1.9). Catalysed by dihydroxy-acid dehydratase: N135_00013.
Step 5: 3-Methyl-2-oxobutanoic acid <=> L-Valine. L-Valine + 2-Oxoglutarate <=> 3-Methyl-2-oxobutanoic acid + L-Glutamate (R01214, EC 2.6.1.42). Catalysed by branched-chain amino acid aminotransferase: N135_00260.
Step 6: New starting compound: 2-Oxobutanoate => (S)-2-Aceto-2-hydroxybutanoate. Pyruvate + 2-Oxobutanoate <=> (S)-2-Aceto-2-hydroxybutanoate + CO2 (R08648, EC 2.2.1.6). Catalysed by acetolactate synthase I/II/III large subunit: N135_00625; acetolactate synthase I/III small subunit: N135_00626.
Step 7: (S)-2-Aceto-2-hydroxybutanoate <=> (R)-3-Hydroxy-3-methyl-2-oxopentanoate (R05069, EC 1.1.1.86). Catalysed by ketol-acid reductoisomerase: N135_00684.
Step 8: (R)-3-Hydroxy-3-methyl-2-oxopentanoate => (R)-2,3-Dihydroxy-3-methylpentanoate. (R)-2,3-Dihydroxy-3-methylpentanoate + NADP+ <=> (R)-3-Hydroxy-3-methyl-2-oxopentanoate + NADPH + H+ (R05068, EC 1.1.1.86). Catalysed by ketol-acid reductoisomerase: N135_00684.
Step 9: (R)-2,3-Dihydroxy-3-methylpentanoate => (S)-3-Methyl-2-oxopentanoic acid. (R)-2,3-Dihydroxy-3-methylpentanoate <=> (S)-3-Methyl-2-oxopentanoic acid + H2O (R05070, EC 4.2.1.9). Catalysed by dihydroxy-acid dehydratase: N135_00013.
Step 10: (S)-3-Methyl-2-oxopentanoic acid <=> L-Isoleucine. L-Isoleucine + 2-Oxoglutarate <=> (S)-3-Methyl-2-oxopentanoic acid + L-Glutamate (R02199, EC 2.6.1.42). Catalysed by branched-chain amino acid aminotransferase: N135_00260.

## Reaction sequence 2
Step 1: L-Aspartate => 4-Phospho-L-aspartate. ATP + L-Aspartate <=> ADP + 4-Phospho-L-aspartate (R00480, EC 2.7.2.4). Catalysed by aspartate kinase: N135_00633.
Step 2: 4-Phospho-L-aspartate => L-Aspartate 4-semialdehyde. L-Aspartate 4-semialdehyde + Orthophosphate + NADP+ <=> 4-Phospho-L-aspartate + NADPH + H+ (R02291, EC 1.2.1.11). Catalysed by aspartate-semialdehyde dehydrogenase: N135_01059.
Step 3: L-Aspartate 4-semialdehyde => (2S,4S)-4-Hydroxy-2,3,4,5-tetrahydrodipicolinate. L-Aspartate 4-semialdehyde + Pyruvate <=> (2S,4S)-4-Hydroxy-2,3,4,5-tetrahydrodipicolinate + H2O (R10147, EC 4.3.3.7). Catalysed by 4-hydroxy-tetrahydrodipicolinate synthase: N135_00851.
Step 4: (2S,4S)-4-Hydroxy-2,3,4,5-tetrahydrodipicolinate => 2,3,4,5-Tetrahydrodipicolinate. 2,3,4,5-Tetrahydrodipicolinate + NAD+ + H2O <=> (2S,4S)-4-Hydroxy-2,3,4,5-tetrahydrodipicolinate + NADH + H+ (R04198, EC 1.17.1.8). Catalysed by 4-hydroxy-tetrahydrodipicolinate reductase: N135_00201. Alternatively: 2,3,4,5-Tetrahydrodipicolinate + NADP+ + H2O <=> (2S,4S)-4-Hydroxy-2,3,4,5-tetrahydrodipicolinate + NADPH + H+ (R04199, EC 1.17.1.8). Catalysed by 4-hydroxy-tetrahydrodipicolinate reductase: N135_00201.
Step 5: 2,3,4,5-Tetrahydrodipicolinate => N-Succinyl-2-L-amino-6-oxoheptanedioate. Succinyl-CoA + 2,3,4,5-Tetrahydrodipicolinate + H2O <=> CoA + N-Succinyl-2-L-amino-6-oxoheptanedioate (R04365, EC 2.3.1.117). Catalysed by 2,3,4,5-tetrahydropyridine-2,6-dicarboxylate N-succinyltransferase: N135_01687.
Step 6: N-Succinyl-2-L-amino-6-oxoheptanedioate => N-Succinyl-LL-2,6-diaminoheptanedioate. N-Succinyl-LL-2,6-diaminoheptanedioate + 2-Oxoglutarate <=> N-Succinyl-2-L-amino-6-oxoheptanedioate + L-Glutamate (R04475, EC 2.6.1.17). Catalysed by acetylornithine/N-succinyldiaminopimelate aminotransferase: N135_00178.
Step 7: N-Succinyl-LL-2,6-diaminoheptanedioate => LL-2,6-Diaminoheptanedioate. N-Succinyl-LL-2,6-diaminoheptanedioate + H2O <=> Succinate + LL-2,6-Diaminoheptanedioate (R02734, EC 3.5.1.18). Catalysed by succinyl-diaminopimelate desuccinylase: N135_01084.
Step 8: LL-2,6-Diaminoheptanedioate <=> meso-2,6-Diaminoheptanedioate (R02735, EC 5.1.1.7). Catalysed by diaminopimelate epimerase: N135_01618.
Step 9: meso-2,6-Diaminoheptanedioate => L-Lysine. meso-2,6-Diaminoheptanedioate <=> L-Lysine + CO2 (R00451, EC 4.1.1.20). Catalysed by diaminopimelate decarboxylase: N135_00360.

## Reaction sequence 3
Step 1: 5-Phospho-alpha-D-ribose 1-diphosphate => 1-(5-Phospho-D-ribosyl)-ATP. 1-(5-Phospho-D-ribosyl)-ATP + Diphosphate <=> ATP + 5-Phospho-alpha-D-ribose 1-diphosphate (R01071, EC 2.4.2.17). Catalysed by ATP phosphoribosyltransferase: hisG (N135_01679).
Step 2: 1-(5-Phospho-D-ribosyl)-ATP => Phosphoribosyl-AMP. 1-(5-Phospho-D-ribosyl)-ATP + H2O <=> Phosphoribosyl-AMP + Diphosphate (R04035, EC 3.6.1.31). Catalysed by phosphoribosyl-AMP cyclohydrolase / phosphoribosyl-ATP pyrophosphohydrolase: N135_01686.
Step 3: Phosphoribosyl-AMP => 5-(5-Phospho-D-ribosylaminoformimino)-1-(5-phosphoribosyl)-imidazole-4-carboxamide. Phosphoribosyl-AMP + H2O <=> 5-(5-Phospho-D-ribosylaminoformimino)-1-(5-phosphoribosyl)-imidazole-4-carboxamide (R04037, EC 3.5.4.19). Catalysed by phosphoribosyl-AMP cyclohydrolase / phosphoribosyl-ATP pyrophosphohydrolase: N135_01686.
Step 4: 5-(5-Phospho-D-ribosylaminoformimino)-1-(5-phosphoribosyl)-imidazole-4-carboxamide <=> N-(5'-Phospho-D-1'-ribulosylformimino)-5-amino-1-(5''-phospho-D-ribosyl)-4-imidazolecarboxamide (R04640, EC 5.3.1.16). Catalysed by phosphoribosylformimino-5-aminoimidazole carboxamide ribotide isomerase: N135_01683.
Step 5: N-(5'-Phospho-D-1'-ribulosylformimino)-5-amino-1-(5''-phospho-D-ribosyl)-4-imidazolecarboxamide => D-erythro-1-(Imidazol-4-yl)glycerol 3-phosphate. N-(5'-Phospho-D-1'-ribulosylformimino)-5-amino-1-(5''-phospho-D-ribosyl)-4-imidazolecarboxamide + L-Glutamine <=> D-erythro-1-(Imidazol-4-yl)glycerol 3-phosphate + 1-(5'-Phosphoribosyl)-5-amino-4-imidazolecarboxamide + L-Glutamate (R04558, EC 4.3.2.10). Catalysed by imidazole glycerol-phosphate synthase subunit HisF: N135_01403, N135_01685; imidazole glycerol-phosphate synthase subunit HisH: hisH (N135_01404), N135_01682.
Step 6: D-erythro-1-(Imidazol-4-yl)glycerol 3-phosphate => 3-(Imidazol-4-yl)-2-oxopropyl phosphate. D-erythro-1-(Imidazol-4-yl)glycerol 3-phosphate <=> 3-(Imidazol-4-yl)-2-oxopropyl phosphate + H2O (R03457, EC 4.2.1.19). Catalysed by imidazoleglycerol-phosphate dehydratase / histidinol-phosphatase: N135_01681.
Step 7: 3-(Imidazol-4-yl)-2-oxopropyl phosphate => L-Histidinol phosphate. L-Histidinol phosphate + 2-Oxoglutarate <=> 3-(Imidazol-4-yl)-2-oxopropyl phosphate + L-Glutamate (R03243, EC 2.6.1.9). Catalysed by histidinol-phosphate aminotransferase: N135_00363, N135_01529.
Step 8: L-Histidinol phosphate => L-Histidinol. L-Histidinol phosphate + H2O <=> L-Histidinol + Orthophosphate (R03013, EC 3.1.3.15). Catalysed by imidazoleglycerol-phosphate dehydratase / histidinol-phosphatase: N135_01681.
Step 9: L-Histidinol => L-Histidinal. L-Histidinol + NAD+ <=> L-Histidinal + NADH + H+ (R03012, EC 1.1.1.23). Catalysed by histidinol dehydrogenase: hisD (N135_01680).
Step 10: L-Histidinal => L-Histidine. L-Histidinal + H2O + NAD+ <=> L-Histidine + NADH + H+ (R01163, EC 1.1.1.23). Catalysed by histidinol dehydrogenase: hisD.

## Reaction sequence 4
Step 1: Phosphoenolpyruvate + D-Erythrose 4-phosphate => 2-Dehydro-3-deoxy-D-arabino-heptonate 7-phosphate. Phosphoenolpyruvate + D-Erythrose 4-phosphate + H2O <=> 2-Dehydro-3-deoxy-D-arabino-heptonate 7-phosphate + Orthophosphate (R01826, EC 2.5.1.54). Catalysed by 3-deoxy-7-phosphoheptulonate synthase: N135_00764.
Step 2: 2-Dehydro-3-deoxy-D-arabino-heptonate 7-phosphate => 3-Dehydroquinate. 2-Dehydro-3-deoxy-D-arabino-heptonate 7-phosphate <=> 3-Dehydroquinate + Orthophosphate (R03083, EC 4.2.3.4). Catalysed by 3-dehydroquinate synthase: N135_01043.
Step 3: 3-Dehydroquinate => 3-Dehydroshikimate. 3-Dehydroquinate <=> 3-Dehydroshikimate + H2O (R03084, EC 4.2.1.10). Catalysed by 3-dehydroquinate dehydratase II: N135_00069.
Step 4: 3-Dehydroshikimate => Shikimate. Shikimate + NADP+ <=> 3-Dehydroshikimate + NADPH + H+ (R02413, EC 1.1.1.25). Catalysed by shikimate dehydrogenase: N135_00449.
Step 5: Shikimate => Shikimate 3-phosphate. ATP + Shikimate <=> ADP + Shikimate 3-phosphate (R02412, EC 2.7.1.71). Catalysed by shikimate kinase: N135_00431.
Step 6: Shikimate 3-phosphate => 5-O-(1-Carboxyvinyl)-3-phosphoshikimate. Phosphoenolpyruvate + Shikimate 3-phosphate <=> Orthophosphate + 5-O-(1-Carboxyvinyl)-3-phosphoshikimate (R03460, EC 2.5.1.19). Catalysed by 3-phosphoshikimate 1-carboxyvinyltransferase: N135_00933.
Step 7: 5-O-(1-Carboxyvinyl)-3-phosphoshikimate => Chorismate. 5-O-(1-Carboxyvinyl)-3-phosphoshikimate <=> Chorismate + Orthophosphate (R01714, EC 4.2.3.5). Catalysed by chorismate synthase: N135_01720.

## Reaction sequence 5
Step 1: Chorismate => Anthranilate. Chorismate + Ammonia <=> Anthranilate + Pyruvate + H2O (R00985, EC 4.1.3.27). Catalysed by anthranilate synthase component I: N135_00390; anthranilate synthase/phosphoribosyltransferase: N135_00391. Alternatively: Chorismate + L-Glutamine <=> Anthranilate + Pyruvate + L-Glutamate (R00986, EC 4.1.3.27). Catalysed by anthranilate synthase component I: N135_00390; anthranilate synthase/phosphoribosyltransferase: N135_00391.
Step 2: Anthranilate => N-(5-Phospho-D-ribosyl)anthranilate. N-(5-Phospho-D-ribosyl)anthranilate + Diphosphate <=> Anthranilate + 5-Phospho-alpha-D-ribose 1-diphosphate (R01073, EC 2.4.2.18). Catalysed by anthranilate synthase/phosphoribosyltransferase: N135_00391.
Step 3: N-(5-Phospho-D-ribosyl)anthranilate <=> 1-(2-Carboxyphenylamino)-1-deoxy-D-ribulose 5-phosphate (R03509, EC 5.3.1.24). Catalysed by phosphoribosylanthranilate isomerase: N135_00392.
Step 4: 1-(2-Carboxyphenylamino)-1-deoxy-D-ribulose 5-phosphate => Indoleglycerol phosphate. 1-(2-Carboxyphenylamino)-1-deoxy-D-ribulose 5-phosphate <=> Indoleglycerol phosphate + CO2 + H2O (R03508, EC 4.1.1.48). Catalysed by indole-3-glycerol phosphate synthase: N135_00549.
Step 5: Indoleglycerol phosphate => L-Tryptophan. L-Serine + Indoleglycerol phosphate <=> L-Tryptophan + D-Glyceraldehyde 3-phosphate + H2O (R02722, EC 4.2.1.20). Catalysed by tryptophan synthase alpha chain: N135_00394; tryptophan synthase beta chain: N135_00393.

## Reaction sequence 6
Step 1: Glycerone phosphate <=> D-Glyceraldehyde 3-phosphate. D-Glyceraldehyde 3-phosphate <=> Glycerone phosphate (R01015, EC 5.3.1.1). Catalysed by triosephosphate isomerase (TIM): N135_01490.
Step 2: D-Glyceraldehyde 3-phosphate <=> 3-Phospho-D-glyceroyl phosphate. D-Glyceraldehyde 3-phosphate + Orthophosphate + NAD+ <=> 3-Phospho-D-glyceroyl phosphate + NADH + H+ (R01061, EC 1.2.1.12). Catalysed by glyceraldehyde 3-phosphate dehydrogenase (phosphorylating): N135_01492.
Step 3: 3-Phospho-D-glyceroyl phosphate <=> 3-Phospho-D-glycerate. ATP + 3-Phospho-D-glycerate <=> ADP + 3-Phospho-D-glyceroyl phosphate (R01512, EC 2.7.2.3). Catalysed by phosphoglycerate kinase: pgk (N135_01491).
Step 4: 3-Phospho-D-glycerate <=> 2-Phospho-D-glycerate. 2-Phospho-D-glycerate <=> 3-Phospho-D-glycerate (R01518, EC 5.4.2.12). Catalysed by 2,3-bisphosphoglycerate-independent phosphoglycerate mutase: N135_00482.
Step 5: 2-Phospho-D-glycerate <=> Phosphoenolpyruvate. 2-Phospho-D-glycerate <=> Phosphoenolpyruvate + H2O (R00658, EC 4.2.1.11). Catalysed by enolase 1/2/3: eno (N135_01761).
Step 6: Phosphoenolpyruvate => Pyruvate. ATP + Pyruvate <=> ADP + Phosphoenolpyruvate (R00200, EC 2.7.1.40). Catalysed by pyruvate kinase: N135_00436.

## Reaction sequence 7
Step 1: L-Aspartate => 4-Phospho-L-aspartate. Reaction R00480 (N135_00633), as in step 1 of reaction sequence 2.
Step 2: 4-Phospho-L-aspartate => L-Aspartate 4-semialdehyde. Reaction R02291 (N135_01059), as in step 2 of reaction sequence 2.
Step 3: L-Aspartate 4-semialdehyde => L-Homoserine. L-Homoserine + NAD+ <=> L-Aspartate 4-semialdehyde + NADH + H+ (R01773, EC 1.1.1.3). Catalysed by homoserine dehydrogenase: N135_00248. Alternatively: L-Homoserine + NADP+ <=> L-Aspartate 4-semialdehyde + NADPH + H+ (R01775, EC 1.1.1.3). Catalysed by homoserine dehydrogenase: N135_00248.
Step 4: L-Homoserine => O-Phospho-L-homoserine. ATP + L-Homoserine <=> ADP + O-Phospho-L-homoserine (R01771, EC 2.7.1.39). Catalysed by homoserine kinase: N135_00134.
Step 5: O-Phospho-L-homoserine => L-Threonine. O-Phospho-L-homoserine + H2O <=> L-Threonine + Orthophosphate (R01466, EC 4.2.3.1). Catalysed by threonine synthase: N135_00857.

## Reaction sequence 8
Step 1: D-Fructose 6-phosphate + D-Glyceraldehyde 3-phosphate <=> D-Erythrose 4-phosphate + D-Xylulose 5-phosphate (R01067, EC 2.2.1.1). Catalysed by transketolase: N135_01731.
Step 2: D-Erythrose 4-phosphate + D-Fructose 6-phosphate <=> Sedoheptulose 7-phosphate + D-Glyceraldehyde 3-phosphate. Sedoheptulose 7-phosphate + D-Glyceraldehyde 3-phosphate <=> D-Erythrose 4-phosphate + D-Fructose 6-phosphate (R08575, EC 2.2.1.2). Catalysed by transaldolase: N135_00271.
Step 3: Sedoheptulose 7-phosphate + D-Glyceraldehyde 3-phosphate <=> D-Ribose 5-phosphate + D-Xylulose 5-phosphate (R01641, EC 2.2.1.1). Catalysed by transketolase: N135_01731.
Step 4: D-Xylulose 5-phosphate <=> D-Ribulose 5-phosphate. D-Ribulose 5-phosphate <=> D-Xylulose 5-phosphate (R01529, EC 5.1.3.1). Catalysed by ribulose-phosphate 3-epimerase: N135_00499.
Step 5: D-Ribulose 5-phosphate <=> D-Ribose 5-phosphate. D-Ribose 5-phosphate <=> D-Ribulose 5-phosphate (R01056, EC 5.3.1.6). Catalysed by ribose 5-phosphate isomerase B: N135_00962.

## Reaction sequence 9
Step 1: 3-Phospho-D-glycerate <=> 3-Phosphonooxypyruvate. 3-Phospho-D-glycerate + NAD+ <=> 3-Phosphonooxypyruvate + NADH + H+ (R01513, EC 1.1.1.95). Catalysed by D-3-phosphoglycerate dehydrogenase / 2-oxoglutarate reductase: N135_00929.
Step 2: 3-Phosphonooxypyruvate <=> O-Phospho-L-serine. O-Phospho-L-serine + 2-Oxoglutarate <=> 3-Phosphonooxypyruvate + L-Glutamate (R04173, EC 2.6.1.52). Catalysed by phosphoserine aminotransferase: N135_00372.
Step 3: O-Phospho-L-serine => L-Serine. O-Phospho-L-serine + H2O <=> L-Serine + Orthophosphate (R00582, EC 3.1.3.3). Catalysed by phosphoserine phosphatase: N135_00272.

## Reaction sequence 10
Step 1: Oxaloacetate + Acetyl-CoA => Citrate. Citrate + CoA <=> Acetyl-CoA + H2O + Oxaloacetate (R00351, EC 2.3.3.1). Catalysed by citrate synthase: N135_01771.
Step 2: Citrate => Isocitrate. Citrate <=> cis-Aconitate + H2O (R01325, EC 4.2.1.3). Catalysed by aconitate hydratase 2 / 2-methylisocitrate dehydratase: N135_00878. Then: Isocitrate <=> cis-Aconitate + H2O (R01900, EC 4.2.1.3). Catalysed by aconitate hydratase 2 / 2-methylisocitrate dehydratase: N135_00878. Alternatively: Citrate <=> Isocitrate (R01324, EC 4.2.1.3). Catalysed by aconitate hydratase 2 / 2-methylisocitrate dehydratase: N135_00878.
Step 3: Isocitrate => 2-Oxoglutarate. Isocitrate + NADP+ <=> Oxalosuccinate + NADPH + H+ (R01899, EC 1.1.1.42). Catalysed by isocitrate dehydrogenase: N135_00580. Then: Oxalosuccinate <=> 2-Oxoglutarate + CO2 (R00268, EC 1.1.1.42). Catalysed by isocitrate dehydrogenase: N135_00580. Alternatively: Isocitrate + NADP+ <=> 2-Oxoglutarate + CO2 + NADPH + H+ (R00267, EC 1.1.1.42). Catalysed by isocitrate dehydrogenase: N135_00580.

## Reaction sequence 11
Step 1: L-Glutamate => L-Glutamyl 5-phosphate. ATP + L-Glutamate <=> ADP + L-Glutamyl 5-phosphate (R00239, EC 2.7.2.11). Catalysed by glutamate 5-kinase: N135_00097.
Step 2: L-Glutamyl 5-phosphate => L-Glutamate 5-semialdehyde. L-Glutamate 5-semialdehyde + Orthophosphate + NADP+ <=> L-Glutamyl 5-phosphate + NADPH + H+ (R03313, EC 1.2.1.41). Catalysed by glutamate-5-semialdehyde dehydrogenase: N135_00607.
Step 3: L-Glutamate 5-semialdehyde => (S)-1-Pyrroline-5-carboxylate. L-Glutamate 5-semialdehyde <=> (S)-1-Pyrroline-5-carboxylate + H2O (R03314). Non-enzymatic.
Step 4: (S)-1-Pyrroline-5-carboxylate => L-Proline. L-Proline + NADP+ <=> (S)-1-Pyrroline-5-carboxylate + NADPH + H+ (R01251, EC 1.5.1.2). Catalysed by pyrroline-5-carboxylate reductase: N135_01113.

## Reaction sequence 12
Step 1: Carbamoyl phosphate + L-Ornithine => L-Citrulline. Carbamoyl phosphate + L-Ornithine <=> Orthophosphate + L-Citrulline (R01398, EC 2.1.3.3). Catalysed by ornithine carbamoyltransferase: N135_01029.
Step 2: L-Citrulline + L-Aspartate => N-(L-Arginino)succinate. ATP + L-Citrulline + L-Aspartate <=> AMP + Diphosphate + N-(L-Arginino)succinate (R01954, EC 6.3.4.5). Catalysed by argininosuccinate synthase: N135_00715.
Step 3: N-(L-Arginino)succinate => L-Arginine + Fumarate. N-(L-Arginino)succinate <=> Fumarate + L-Arginine (R01086, EC 4.3.2.1). Catalysed by argininosuccinate lyase: N135_00968.

## Reaction sequence 13
Step 1: L-Serine => O-Acetyl-L-serine. L-Serine + Acetyl-CoA <=> O-Acetyl-L-serine + CoA (R00586, EC 2.3.1.30). Catalysed by serine O-acetyltransferase: N135_00808.
Step 2: O-Acetyl-L-serine + Hydrogen sulfide => L-Cysteine. O-Acetyl-L-serine + Hydrogen sulfide <=> L-Cysteine + Acetate (R00897, EC 2.5.1.47). Catalysed by cysteine synthase: N135_00949.

## Reaction sequence 14 (genes listed for only part of it)
Step 1: L-Aspartate => 4-Phospho-L-aspartate. Reaction R00480 (N135_00633), as in step 1 of reaction sequence 2.
Step 2: 4-Phospho-L-aspartate => L-Aspartate 4-semialdehyde. Reaction R02291 (N135_01059), as in step 2 of reaction sequence 2.
Step 3: L-Aspartate 4-semialdehyde => L-Homoserine. Reaction R01773 (N135_00248), as in step 3 of reaction sequence 7. Alternatively: Reaction R01775 (N135_00248), as in step 3 of reaction sequence 7.
Step 4: L-Homoserine => O-Succinyl-L-homoserine. Succinyl-CoA + L-Homoserine <=> CoA + O-Succinyl-L-homoserine (R01777, EC 2.3.1.46). Catalysed by homoserine O-succinyltransferase/O-acetyltransferase: N135_01818.
Step 5: O-Succinyl-L-homoserine => L-Cystathionine. Reaction R03260. No gene is listed for this step.
Step 6: From the product of step 3: L-Homoserine => O-Phospho-L-homoserine. Reaction R01771 (N135_00134), as in step 4 of reaction sequence 7.
Step 7: O-Phospho-L-homoserine => L-Cystathionine. Reaction R13363. No gene is listed for this step.
Step 8: L-Cystathionine => L-Homocysteine. L-Cystathionine + H2O <=> L-Homocysteine + Ammonia + Pyruvate (R01286, EC 4.4.1.13). Catalysed by cysteine-S-conjugate beta-lyase: N135_01481.
Step 9: L-Homocysteine => L-Methionine. 5-Methyltetrahydropteroyltri-L-glutamate + L-Homocysteine <=> Tetrahydropteroyltri-L-glutamate + L-Methionine (R04405, EC 2.1.1.14). Catalysed by 5-methyltetrahydropteroyltriglutamate--homocysteine methyltransferase: N135_01235.

## Reaction sequence 15 (genes listed for only part of it)
Step 1: L-Glutamate => N-Acetyl-L-glutamate. Acetyl-CoA + L-Glutamate <=> CoA + N-Acetyl-L-glutamate (R00259, EC 2.3.1.1). Catalysed by N-acetylglutamate synthase: N135_00180.
Step 2: N-Acetyl-L-glutamate => N-Acetyl-L-glutamate 5-phosphate. ATP + N-Acetyl-L-glutamate <=> ADP + N-Acetyl-L-glutamate 5-phosphate (R02649, EC 2.7.2.8). Catalysed by acetylglutamate kinase: N135_00179.
Step 3: N-Acetyl-L-glutamate 5-phosphate => N-Acetyl-L-glutamate 5-semialdehyde. N-Acetyl-L-glutamate 5-semialdehyde + Orthophosphate + NADP+ <=> N-Acetyl-L-glutamate 5-phosphate + NADPH + H+ (R03443, EC 1.2.1.38). Catalysed by N-acetyl-gamma-glutamyl-phosphate reductase: argC (N135_00181).
Step 4: N-Acetyl-L-glutamate 5-semialdehyde => N-Acetylornithine. N-Acetylornithine + 2-Oxoglutarate <=> N-Acetyl-L-glutamate 5-semialdehyde + L-Glutamate (R02283, EC 2.6.1.11). Catalysed by acetylornithine/N-succinyldiaminopimelate aminotransferase: N135_00178.
Step 5: N-Acetylornithine + Carbamoyl phosphate => N-Acetyl-L-citrulline. Reaction R07245. No gene is listed for this step.
Step 6: N-Acetyl-L-citrulline => L-Citrulline. Reaction R09107. No gene is listed for this step.
Step 7: L-Citrulline + L-Aspartate => N-(L-Arginino)succinate. Reaction R01954 (N135_00715), as in step 2 of reaction sequence 12.
Step 8: N-(L-Arginino)succinate => L-Arginine + Fumarate. Reaction R01086 (N135_00968), as in step 3 of reaction sequence 12.

## Reaction sequence 16
Step 1: Chorismate <=> Prephenate (R01715, EC 5.4.99.5). Catalysed by chorismate mutase / prephenate dehydratase: N135_00362.
Step 2: Prephenate => 3-(4-Hydroxyphenyl)pyruvate. Prephenate + NAD+ <=> 3-(4-Hydroxyphenyl)pyruvate + CO2 + NADH + H+ (R01728, EC 1.3.1.12). Catalysed by prephenate dehydrogenase: N135_00130.
Step 3: 3-(4-Hydroxyphenyl)pyruvate => L-Tyrosine. L-Tyrosine + 2-Oxoglutarate <=> 3-(4-Hydroxyphenyl)pyruvate + L-Glutamate (R00734, EC 2.6.1.1, 2.6.1.9). Catalysed by aspartate aminotransferase: N135_00807; histidinol-phosphate aminotransferase: N135_00363, N135_01529.

## Reaction sequence 17 (genes listed for only part of it)
Step 1: Pyruvate => (R)-2-Methylmalate. Reaction R07399. No gene is listed for this step.
Step 2: (R)-2-Methylmalate => 2-Methylmaleate. (R)-2-Methylmalate <=> 2-Methylmaleate + H2O (R03896, EC 4.2.1.35). Catalysed by 3-isopropylmalate/(R)-2-methylmalate dehydratase large subunit: N135_01810; 3-isopropylmalate/(R)-2-methylmalate dehydratase small subunit: leuD (N135_01809).
Step 3: 2-Methylmaleate => D-erythro-3-Methylmalate. 2-Methylmaleate + H2O <=> D-erythro-3-Methylmalate (R03898, EC 4.2.1.35). Catalysed by 3-isopropylmalate/(R)-2-methylmalate dehydratase large subunit: N135_01810; 3-isopropylmalate/(R)-2-methylmalate dehydratase small subunit: leuD.
Step 4: D-erythro-3-Methylmalate => 2-Oxobutanoate. 2-Oxobutanoate + CO2 + NADH + H+ <=> D-erythro-3-Methylmalate + NAD+ (R00994, EC 1.1.1.85). Catalysed by 3-isopropylmalate dehydrogenase: N135_01811.

## Further reactions
L-Threonine => 2-Oxobutanoate. L-Threonine <=> 2-Oxobutanoate + Ammonia (R00996, EC 4.3.1.19). Catalysed by threonine dehydratase: N135_00871.
L-Methionine => S-Adenosyl-L-methionine. Orthophosphate + Diphosphate + S-Adenosyl-L-methionine <=> ATP + L-Methionine + H2O (R00177, EC 2.5.1.6). Catalysed by S-adenosylmethionine synthetase: N135_01133.
S-Ribosyl-L-homocysteine => L-Homocysteine. S-Ribosyl-L-homocysteine <=> (S)-4,5-Dihydroxypentane-2,3-dione + L-Homocysteine (R01291, EC 4.4.1.21). Catalysed by S-ribosylhomocysteine lyase: N135_01232.
D-Fructose 1,6-bisphosphate <=> D-Glyceraldehyde 3-phosphate. D-Fructose 1,6-bisphosphate <=> Glycerone phosphate + D-Glyceraldehyde 3-phosphate (R01068, EC 4.1.2.13). Catalysed by fructose-bisphosphate aldolase, class II: N135_00648.
Prephenate => Phenylpyruvate. Prephenate <=> Phenylpyruvate + H2O + CO2 (R01373, EC 4.2.1.51). Catalysed by chorismate mutase / prephenate dehydratase: N135_00362.
Phenylpyruvate => L-Phenylalanine. L-Phenylalanine + 2-Oxoglutarate <=> Phenylpyruvate + L-Glutamate (R00694, EC 2.6.1.1, 2.6.1.9). Catalysed by aspartate aminotransferase: N135_00807; histidinol-phosphate aminotransferase: N135_00363, N135_01529.
L-Arogenate => L-Phenylalanine. L-Arogenate <=> L-Phenylalanine + H2O + CO2 (R00691, EC 4.2.1.51). Catalysed by chorismate mutase / prephenate dehydratase: N135_00362.
D-Ribose 5-phosphate => 5-Phospho-alpha-D-ribose 1-diphosphate. ATP + D-Ribose 5-phosphate <=> AMP + 5-Phospho-alpha-D-ribose 1-diphosphate (R01049, EC 2.7.6.1). Catalysed by ribose-phosphate pyrophosphokinase: N135_00955.
Pyruvate => Oxaloacetate. ATP + Pyruvate + HCO3- <=> ADP + Orthophosphate + Oxaloacetate (R00344, EC 6.4.1.1). Catalysed by pyruvate carboxylase subunit A: N135_01073; pyruvate carboxylase subunit B: N135_00970.
3-Methyl-2-oxobutanoic acid => alpha-Isopropylmalate. alpha-Isopropylmalate + CoA <=> Acetyl-CoA + 3-Methyl-2-oxobutanoic acid + H2O (R01213, EC 2.3.3.13). Catalysed by 2-isopropylmalate synthase: N135_00593, N135_01812.
alpha-Isopropylmalate => (2R,3S)-3-Isopropylmalate. (2R,3S)-3-Isopropylmalate <=> alpha-Isopropylmalate (R10170, EC 4.2.1.33). Catalysed by 3-isopropylmalate/(R)-2-methylmalate dehydratase large subunit: N135_01810; 3-isopropylmalate/(R)-2-methylmalate dehydratase small subunit: leuD.
(2R,3S)-3-Isopropylmalate => 4-Methyl-2-oxopentanoate. (2R,3S)-3-Isopropylmalate + NAD+ <=> 4-Methyl-2-oxopentanoate + CO2 + NADH + H+ (R10052, EC 1.1.1.85). Catalysed by 3-isopropylmalate dehydrogenase: N135_01811.
L-Aspartate <=> Oxaloacetate. L-Aspartate + 2-Oxoglutarate <=> Oxaloacetate + L-Glutamate (R00355, EC 2.6.1.1). Catalysed by aspartate aminotransferase: N135_00807.
L-Glutamate => L-Glutamine. ATP + L-Glutamate + Ammonia <=> ADP + Orthophosphate + L-Glutamine (R00253, EC 6.3.1.2). Catalysed by glutamine synthetase: N135_00747.
L-Glutamine => L-Glutamate. 2 L-Glutamate + NADP+ <=> L-Glutamine + 2-Oxoglutarate + NADPH + H+ (R00114, EC 1.4.1.13). Catalysed by glutamate synthase (NADPH) large chain: N135_00007; glutamate synthase (NADPH) small chain: N135_00009.
Glycine <=> L-Serine. 5,10-Methylenetetrahydrofolate + Glycine + H2O <=> Tetrahydrofolate + L-Serine (R00945, EC 2.1.2.1). Catalysed by glycine hydroxymethyltransferase: glyA (N135_00446).
L-Serine => Pyruvate. L-Serine <=> Pyruvate + Ammonia (R00220, EC 4.3.1.17, 4.3.1.19). Catalysed by L-serine dehydratase: N135_01710; threonine dehydratase: N135_00871.
(S)-1-Pyrroline-5-carboxylate => L-Proline. L-Proline + NAD+ <=> (S)-1-Pyrroline-5-carboxylate + NADH + H+ (R01248, EC 1.5.1.2). Catalysed by pyrroline-5-carboxylate reductase: N135_01113.
O-Phospho-L-serine => L-Cysteine. O-Phospho-L-serine + Hydrogen sulfide <=> L-Cysteine + Orthophosphate (R07274, EC 2.5.1.47). Catalysed by cysteine synthase: N135_00949.
L-Histidinol => L-Histidine. L-Histidinol + 2 NAD+ + H2O <=> L-Histidine + 2 NADH + 2 H+ (R01158, EC 1.1.1.23). Catalysed by histidinol dehydrogenase: hisD.
L-Leucine <=> 4-Methyl-2-oxopentanoate. L-Leucine + 2-Oxoglutarate <=> 4-Methyl-2-oxopentanoate + L-Glutamate (R01090, EC 2.6.1.42). Catalysed by branched-chain amino acid aminotransferase: N135_00260.

This pathway is Biosynthesis of amino acids - Campylobacter jejuni subsp. jejuni 00-2425.
KEGG pathway cjei01230
Class: Pathway map

## Modules complete in this genome
Valine/isoleucine biosynthesis, pyruvate => valine / 2-oxobutanoate => isoleucine (M00019)
Serine biosynthesis, glycerate-3P => serine (M00020)
Cysteine biosynthesis, serine => cysteine (M00021)
Shikimate pathway, phosphoenolpyruvate + erythrose-4P => chorismate (M00022)
Tryptophan biosynthesis, chorismate => tryptophan (M00023)
Histidine biosynthesis, PRPP => histidine (M00026)
Citrate cycle, first carbon oxidation, oxaloacetate => 2-oxoglutarate (M00010)
Glycolysis, core module involving three-carbon compounds (M00002)
PRPP biosynthesis, ribose-5P => PRPP (M00005)
Pentose phosphate pathway, non-oxidative phase, fructose-6P => ribose-5P (M00007)
Proline biosynthesis, glutamate => proline (M00015)
Lysine biosynthesis, succinyl-DAP pathway, aspartate => lysine (M00016)
Threonine biosynthesis, aspartate => homoserine => threonine (M00018)
Isoleucine biosynthesis, threonine => 2-oxobutanoate => isoleucine (M00570)
Leucine biosynthesis, 2-oxoisovalerate => 2-oxoisocaproate (M00432)
Arginine biosynthesis, ornithine => arginine (M00844)
